Streptomycin biosynthesis in Limosilactobacillus reuteri subsp. reuteri JCM 1112 = DSM 20016
Subsystem of KBase model GCF_000016825.1, a genome-scale metabolic model of Limosilactobacillus reuteri subsp. reuteri JCM 1112 = DSM 20016. It holds 3 reactions and 3 genes.
The model file names no subsystems; reactions are grouped by the subsystem or pathway that their identifiers have in BiGG, VMH, KEGG or MetaCyc, so a group may be only a fragment of its pathway.

1. 1D-myo-Inositol 3-phosphate phosphohydrolase, EC 3.1.3.25
   H2O + Inositol 3-phosphate -> Phosphate + L-Inositol  (cytosol)
   Genes: LREU_RS03435

2. ATP:D-glucose 6-phosphotransferase, EC 2.7.1.1, 2.7.1.2
   ATP + D-Glucose <-> ADP + H+ + D-glucose-6-phosphate  (cytosol)
   Genes: LREU_RS06325

3. dTDP-6-deoxy-L-mannose:NADP+ 4-oxidoreductase, EC 1.1.1.133
   NADP + dTDP-rhamnose <-> NADPH + H+ + dTDP-4-oxo-L-rhamnose  (cytosol)
   Genes: LREU_RS05540